MegaModel for ASV00012 from 11 GCFs (ModelSEED/ProjectNotebooks): Alternate Carbon Metabolism
Organism: an organism or community that the file does not name
42 reactions and 43 genes.
The model file names no subsystems; reactions are grouped by the subsystem or pathway that their identifiers have in BiGG, VMH, KEGG or MetaCyc, so a group may be only a fragment of its pathway.

1. Arbutin 6-phosphate glucohydrolase, EC 3.2.1.86
   Arbutin 6-phosphate + Water → Hydroquinone + D-Glucose 6-phosphate  (cytosol)
   Genes: LLMG_RS03880 or LLMG_RS01005 or LLMG_RS02245 or LLMG_RS07345 or LLMG_RS08735

2. Phosphoglucomutase, EC 5.4.2.2, 5.4.2.5, 5.4.2.8
   D-Glucose 1-phosphate ⇌ D-Glucose 6-phosphate  (cytosol)
   Genes: LLMG_RS02830

3. alcohol dehydrogenase (glycerol), EC 1.1.1.1
   D-Glyceraldehyde + proton + Nicotinamide adenine dinucleotide - reduced ⇌ Glycerol + Nicotinamide adenine dinucleotide  (cytosol)
   Genes: LLMG_RS09975 or LLMG_RS12215

4. Glycerol dehydrogenase, EC 1.1.1.6
   Glycerol + Nicotinamide adenine dinucleotide → glycerone + proton + Nicotinamide adenine dinucleotide - reduced  (cytosol)
   Genes: LLMG_RS04820

5. Dihydroxyacetone phosphotransferase, EC 2.7.1.121
   glycerone + Phosphoenolpyruvate → Dihydroxyacetone phosphate + Pyruvate  (cytosol)
   Genes: LLMG_RS01355 or LLMG_RS01355 or LLMG_RS01350

6. Alkaline Phosphatase, EC 3.1.3.1
   Dihydroxyacetone phosphate + Water → glycerone + hydrogenphosphate  (cytosol)
   Genes: LLMG_RS09290

7. Glycerol Kinase, EC 2.7.1.30
   ATP + Glycerol → ADP + Glycerol 3-phosphate + proton  (cytosol)
   Genes: LLMG_RS05580

8. glycerol-3-phosphate dehydrogenase (NADP), EC 1.1.1.94
   Glycerol 3-phosphate + Nicotinamide adenine dinucleotide phosphate → Dihydroxyacetone phosphate + proton + Nicotinamide adenine dinucleotide phosphate - reduced  (cytosol)
   Genes: LLMG_RS05655

9. N-Acetyl-D-Mannosamine Kinase, EC 2.7.1.60
   N-acetyl-D-mannosamine + ATP → N-acetyl-D-mannosamine 6-phosphate(2-) + ADP + proton  (cytosol)
   Genes: LLMG_RS07340 or LLMG_RS05115

10. N-acetylmannosamine 6-phosphate epimerase, EC 5.1.3.9
   N-acetyl-D-mannosamine 6-phosphate(2-) ⇌ N-acetyl-D-glucosamine 6-phosphate(2-)  (cytosol)
   Genes: LLMG_RS06665

11. N-Acetylglucosamine-6-Phosphate Deacetylase, EC 3.5.1.25
   N-acetyl-D-glucosamine 6-phosphate(2-) + Water → D-Glucosamine 6-phosphate + Acetate  (cytosol)
   Genes: LLMG_RS05670

12. Glucosamine-6-Phosphate Deaminase, EC 3.5.99.6
   D-Glucosamine 6-phosphate + Water → D-Fructose 6-phosphate + Ammonium  (cytosol)
   Genes: LLMG_RS04735 or LLMG_RS10790

13. mannitol-1-phosphate 5-dehydrogenase, EC 1.1.1.17
   D-Mannitol 1-phosphate + Nicotinamide adenine dinucleotide ⇌ D-Fructose 6-phosphate + proton + Nicotinamide adenine dinucleotide - reduced  (cytosol)
   Genes: LLMG_RS00155

14. Mannose-6-Phosphate Isomerase, EC 5.3.1.8
   D-Mannose 6-phosphate ⇌ D-Fructose 6-phosphate  (cytosol)
   Genes: LLMG_RS08975

15. 6-phospho-beta-glucosidase, EC 3.2.1.86
   6-Phospho-beta-D-glucosyl-(1,4)-D-glucose + Water → D-Glucose 6-phosphate + D-glucose  (cytosol)
   Genes: LLMG_RS03880 or LLMG_RS02245 or LLMG_RS07345 or LLMG_RS01005 or LLMG_RS08735

16. xylose isomerase, EC 5.3.1.5
   D-glucose ⇌ D-Fructose  (cytosol)
   Genes: UC509_RS07250

17. Hexokinase (D-Fructose:ATP), EC 2.7.1.1, 2.7.1.4
   D-Fructose + ATP → ADP + D-Fructose 6-phosphate + proton  (cytosol)
   Genes: LLMG_RS05120

18. Deoxyribokinase, EC 2.7.1.15
   2-deoxy-D-ribose + ATP → 2-deoxy-D-ribose 5-phosphate(2-) + ADP + proton  (cytosol)
   Genes: LLMG_RS04050

19. fructose-1-phosphate kinase, EC 2.7.1.56
   ATP + D-Fructose 1-phosphate → ADP + D-Fructose 1,6-bisphosphate + proton  (cytosol)
   Genes: LLMG_RS07905 and unknown gene

20. gluconokinase, EC 2.7.1.12
   ATP + D-gluconate → 6-Phospho-D-gluconate + ADP + proton  (cytosol)
   Genes: LLMG_RS12400

21. glucuronate isomerase (D-glucuronate), EC 5.3.1.12
   D-glucuronate ⇌ D-Fructuronate  (cytosol)
   Genes: LLMG_RS04410

22. Mannonate oxidoreductase, EC 1.1.1.57
   D-Mannonate + Nicotinamide adenine dinucleotide ⇌ D-Fructuronate + proton + Nicotinamide adenine dinucleotide - reduced  (cytosol)
   Genes: LLMG_RS04390

23. glucuronate isomerase (D-galacturonate), EC 5.3.1.12
   D-Galacturonate ⇌ D-Tagaturonate  (cytosol)
   Genes: LLMG_RS04410

24. Hexokinase (D-Mannose:ATP), EC 2.7.1.1, 2.7.1.7
   D-Mannose + ATP → D-Mannose 6-phosphate + ADP + proton  (cytosol)

25. b-galactosidase, EC 3.2.1.23
   Lactose + Water → D-Galactose + D-glucose  (cytosol)

26. maltose O-acetyltransferase, EC 2.3.1.79
   Acetyl-CoA + Maltose ⇌ Acetyl-maltose + Coenzyme A  (cytosol)
   Genes: LLMG_RS08595 or LLMG_RS03835

27. D-mannonate hydrolyase, EC 4.2.1.8
   D-Mannonate → 2-Dehydro-3-deoxy-D-gluconate + Water  (cytosol)
   Genes: LLMG_RS04395

28. 2-dehydro-3-deoxygluconokinase, EC 2.7.1.178, 2.7.1.45
   2-Dehydro-3-deoxy-D-gluconate + ATP → 2-Dehydro-3-deoxy-D-gluconate 6-phosphate + ADP + proton  (cytosol)
   Genes: OUA_RS0108035

29. 2-Oxobutanoate formate lyase, EC 2.3.1.54
   2-Oxobutanoate + Coenzyme A → Formate + Propanoyl-CoA  (cytosol)
   Genes: LLMG_RS03285

30. Phosphate acetyltransferase, EC 2.3.1.8
   hydrogenphosphate + Propanoyl-CoA → Coenzyme A + Propanoyl phosphate  (cytosol)
   Genes: LLMG_RS03945

31. Propionate kinase, EC 2.7.2.1
   Propanoyl phosphate + ADP ⇌ Propionate + ATP  (cytosol)
   Genes: LLMG_RS11480 or LLMG_RS11485

32. Phosphofructokinase, EC 2.7.1.11
   D-Tagatose 6-phosphate + ATP → D-Tagatose 1,6-biphosphate + ADP + proton  (cytosol)
   Genes: (LLMG_RS07905 and unknown gene) or LLMG_RS05680

33. Phosphopentomutase, EC 5.4.2.-, 5.4.2.2, 5.4.2.7
   alpha-D-Ribose 1-phosphate ⇌ alpha-D-Ribose 5-phosphate  (cytosol)
   Genes: LLMG_RS08060

34. Ribokinase, EC 2.7.1.15
   D-ribose + ATP → ADP + proton + alpha-D-Ribose 5-phosphate  (cytosol)
   Genes: LLMG_RS04050

35. UDPglucose 4-Epimerase, EC 5.1.3.2
   UDPglucose ⇌ UDP-D-galactose(2-)  (cytosol)
   Genes: LLMG_RS11200 or LLMG_RS01295

36. UDPglucose-Hexose-1-Phosphate Uridylyltransferase, EC 2.7.7.12
   D-galactopyranose 1-phosphate + UDPglucose ⇌ D-Glucose 1-phosphate + UDP-D-galactose(2-)  (cytosol)

37. xylose isomerase, EC 5.3.1.5
   aldehydo-D-xylose ⇌ D-xylulose  (cytosol)

38. Xylulokinase, EC 2.7.1.17
   ATP + D-xylulose → ADP + proton + D-xylulose 5-phosphate(2-)  (cytosol)

39. Amylomaltase (maltotriose), EC 2.4.1.25
   Maltose + maltotriose → Maltotetraose + D-glucose  (cytosol)
   Genes: LLNZ_RS09365 or LLNZ_RS09375

40. Amylomaltase (maltotetraose), EC 2.4.1.25
   Maltose + Maltotetraose → maltopentaose + D-glucose  (cytosol)
   Genes: LLNZ_RS09375 or LLNZ_RS09365

41. Amylomaltase (maltopentaose), EC 2.4.1.25
   Maltose + maltopentaose → D-glucose + Maltohexaose  (cytosol)
   Genes: LLNZ_RS09375 or LLNZ_RS09365

42. Amylomaltase (maltohexaose), EC 2.4.1.25
   Maltose + Maltohexaose → maltoheptaose + D-glucose  (cytosol)
   Genes: LLNZ_RS09375 or LLNZ_RS09365